Streptomycin biosynthesis - Rhizobium leguminosarum bv. trifolii WSM2304
KEGG pathway rlt00521
Organism: Rhizobium leguminosarum bv. trifolii WSM2304 (Prokaryotes > Bacteria > Alphaproteobacteria > Rhizobium)
Derived from the reference map by orthology, which does not show that the pathway is active here.
Class: Metabolism > Biosynthesis of other secondary metabolites

Streptomycin is an aminocyclitol-aminoglycoside antibiotic produced by Streptomyces griseus. Streptomycin consists of aminocyclitol (streptidine), 6-deoxyhexose (streptose), and N-methyl-L-glucosamine moieties, which are formed by independent biosynthetic pathways. All of the moieties are derived from D-glucose. The streptidine moiety is synthesized via myo-inositol, which is then oxidized at C-1 and transaminated to give scyllo-inosamine. After phosphorylation, the compound is transamidinated by arginine. The same procedure is repeated at the C-3 position. The streptose moiety is made from D-glucose via a dTDP-glucose pathway. The exact biosynthetic route for the N-methyl-L-glucosamine moiety is unknown, though the biosynthetic gene cluster have been proposed.

dTDP-L-Rha biosynthesis, Glc-1P => dTDP-L-Rha (module M00793, complete in this genome)
1. D-Glucose 1-phosphate => dTDP-glucose. dTTP + D-Glucose 1-phosphate <=> Diphosphate + dTDP-glucose (R02328, EC 2.7.7.24). Catalysed by glucose-1-phosphate thymidylyltransferase: Rleg2_0403, Rleg2_1181.
2. dTDP-glucose => dTDP-4-oxo-6-deoxy-D-glucose. dTDP-glucose <=> dTDP-4-oxo-6-deoxy-D-glucose + H2O (R06513, EC 4.2.1.46). Catalysed by dTDP-glucose 4,6-dehydratase: Rleg2_1183.
3. dTDP-4-oxo-6-deoxy-D-glucose <=> dTDP-4-dehydro-beta-L-rhamnose (R06514, EC 5.1.3.13). Catalysed by dTDP-4-dehydrorhamnose 3,5-epimerase: Rleg2_1184, Rleg2_4216.
4. dTDP-4-dehydro-beta-L-rhamnose => dTDP-L-rhamnose. dTDP-L-rhamnose + NADP+ <=> dTDP-4-dehydro-beta-L-rhamnose + NADPH + H+ (R02777, EC 1.1.1.133). Catalysed by dTDP-4-dehydrorhamnose reductase: Rleg2_1182.

Further reactions
D-Glucose 1-phosphate <=> D-Glucose 6-phosphate (R08639, EC 5.4.2.2). Catalysed by phosphoglucomutase: Rleg2_3351.
1D-myo-Inositol 3-phosphate => myo-Inositol. 1D-myo-Inositol 3-phosphate + H2O <=> myo-Inositol + Orthophosphate (R01187, EC 3.1.3.25). Catalysed by myo-inositol-1(or 4)-monophosphatase: Rleg2_1758, Rleg2_3256, Rleg2_6548, Rleg2_6576, Rleg2_0486.
myo-Inositol => 2,4,6/3,5-Pentahydroxycyclohexanone. myo-Inositol + NAD+ <=> 2,4,6/3,5-Pentahydroxycyclohexanone + NADH + H+ (R01183, EC 1.1.1.18). Catalysed by myo-inositol 2-dehydrogenase / D-chiro-inositol 1-dehydrogenase: Rleg2_2918, Rleg2_4853.
D-Glucose => D-Glucose 6-phosphate. ATP + D-Glucose <=> ADP + D-Glucose 6-phosphate (R00299, EC 2.7.1.2). Catalysed by glucokinase: Rleg2_4129; glucokinase: Rleg2_5489.

Compounds on the reference map, across all species
D-Glucose; D-Glucose 6-phosphate; D-Glucose 1-phosphate; myo-Inositol; Streptomycin; dTDP-4-dehydro-beta-L-rhamnose; 2,4,6/3,5-Pentahydroxycyclohexanone; dTDP-glucose; Streptidine 6-phosphate; Streptomycin 6-phosphate; 1-Amino-1-deoxy-scyllo-inositol; Dihydrostreptomycin 6-phosphate; 1-Amino-1-deoxy-scyllo-inositol 4-phosphate; 1-Guanidino-1-deoxy-scyllo-inositol 4-phosphate; 1D-1-Guanidino-3-amino-1,3-dideoxy-scyllo-inositol; dTDP-L-rhamnose; dTDP-L-dihydrostreptose; 1D-myo-Inositol 3-phosphate; 1-Guanidino-1-deoxy-scyllo-inositol; 1D-1-Guanidino-1-deoxy-3-dehydro-scyllo-inositol; O-(1->4)-alpha-L-Dihydrostreptosyl-streptidine 6-phosphate; NDP-N-methyl-L-glucosamine; N1-Amidinostreptamine 6-phosphate; dTDP-4-oxo-6-deoxy-D-glucose

Modules complete in this genome
dTDP-L-Rha biosynthesis, Glc-1P => dTDP-L-Rha (M00793)

Related pathways
Polyketide sugar unit biosynthesis
